One subsystem of GCF_022693545.1 (pascalaldo/bigg_models_data), a genome-scale metabolic model of an organism or community that the file does not name: 14 reactions and 16 genes.
The model file names no subsystems; reactions are grouped by the subsystem or pathway that their identifiers have in BiGG, VMH, KEGG or MetaCyc, so a group may be only a fragment of its pathway.

1. Aminopyrimidine aminohydrolase
   H2O + Thiamin → 4-Amino-5-hydroxymethyl-2-methylpyrimidine + 4-Methyl-5-(2-hydroxyethyl)-thiazole + H+  (cytosol)

2. 4-(cytidine 5'-diphospho)-2-C-methyl-D-erythritol kinase
   4-(cytidine 5'-diphospho)-2-C-methyl-D-erythritol + ATP → 2-phospho-4-(cytidine 5'-diphospho)-2-C-methyl-D-erythritol + ADP + H+  (cytosol)
   Genes: CLOINNGCF_022693545_01335

3. ATP:GTP 3'-diphosphotransferase, EC 2.7.6.5
   ATP + GTP → AMP + Guanosine 3'-diphosphate 5'-triphosphate + H+  (cytosol)
   Genes: CLOINNGCF_022693545_02245

4. NAD kinase
   ATP + Nicotinamide adenine dinucleotide → ADP + Nicotinamide adenine dinucleotide phosphate + H+  (cytosol)
   Genes: CLOINNGCF_022693545_00835

5. Purine-nucleoside phosphorylase
   Phosphate + N Ribosylnicotinamide ⇌ Nicotinamide + Alpha-D-Ribose 1-phosphate + H+  (cytosol)
   Genes: CLOINNGCF_022693545_03915

6. Phosphopantothenate-cysteine ligase
   D-4'-Phosphopantothenate + CTP + L-Cysteine → N-((R)-4-Phosphopantothenoyl)-L-cysteine + CMP + Diphosphate + H+  (cytosol)
   Genes: CLOINNGCF_022693545_15800

7. Pyridoxal kinase
   ATP + Pyridoxal → ADP + Pyridoxal 5'-phosphate + H+  (cytosol)

8. Staphyloferrin A Mediated Iron Acquisition
   Fe2+ + Staphyloferrin A ⇌ Iron bound extracellular staphyloferrin A  (extracellular space)
   Genes: CLOINNGCF_022693545_06070

9. Staphyloferrin B Mediated Iron Acquisition
   Fe2+ + Staphyloferrin B ⇌ Iron bound extracellular staphyloferrin B  (extracellular space)
   Genes: CLOINNGCF_022693545_06070

10. Hydrogen peroxide reductase (thioredoxin), EC 1.11.1.15, 1.11.1.16
   Hydrogen peroxide + Reduced thioredoxin → 2 H2O + Oxidized thioredoxin  (cytosol)
   Genes: CLOINNGCF_022693545_02825 or CLOINNGCF_022693545_03135 or CLOINNGCF_022693545_12645 or CLOINNGCF_022693545_16405 or CLOINNGCF_022693545_20030 or (CLOINNGCF_022693545_02825 and CLOINNGCF_022693545_12645) or (CLOINNGCF_022693545_04665 and CLOINNGCF_022693545_12645) or (CLOINNGCF_022693545_06140 and CLOINNGCF_022693545_16405) or (CLOINNGCF_022693545_12645 and CLOINNGCF_022693545_20030)

11. Thiazole phosphate synthesis
   ATP + L-Cysteine + 1-deoxy-D-xylulose 5-phosphate + L-Tyrosine → 4-Hydroxy-benzyl alcohol + 4-Methyl-5-(2-phosphoethyl)-thiazole + L-Alanine + AMP + CO2 + H2O + Diphosphate + H+  (cytosol)
   Genes: CLOINNGCF_022693545_06425

12. Thiamine diphosphokinase
   ATP + Thiamin → AMP + Thiamine diphosphate + H+  (cytosol)
   Genes: CLOINNGCF_022693545_14535

13. GcvH-L complex ADP ribosylation
   N-Lipoyl gcvh-L protein + Nicotinamide adenine dinucleotide → N-Lipoyl ADP-ribose gcvh-L protein + Nicotinamide  (cytosol)

14. GcvH-L complex reverse ADP ribosylation
   N-Lipoyl ADP-ribose gcvh-L protein + H2O → ADPribose + N-Lipoyl gcvh-L protein + H+  (cytosol)
   Genes: CLOINNGCF_022693545_01390

Genes: CLOINNGCF_022693545_01335, CLOINNGCF_022693545_01390, CLOINNGCF_022693545_02245, CLOINNGCF_022693545_00835, CLOINNGCF_022693545_03915, CLOINNGCF_022693545_15800, CLOINNGCF_022693545_06070, CLOINNGCF_022693545_02825, CLOINNGCF_022693545_03135, CLOINNGCF_022693545_12645, CLOINNGCF_022693545_16405, CLOINNGCF_022693545_20030, CLOINNGCF_022693545_04665, CLOINNGCF_022693545_06140, CLOINNGCF_022693545_06425, CLOINNGCF_022693545_14535

Subsystem: Cofactor and Prosthetic Group Metabolism